trehalose degradation I (low osmolarity) in an organism or community that the file does not name
Subsystem of C_symbiosum (DriesClose/Validation-PaRMMoSaHN), a genome-scale metabolic model of an organism or community that the file does not name. It holds 3 reactions and 1 gene.

- D-Glucose + ATP → H+ + ADP + D-glucose-6-phosphate in the cytosol. ATP:D-glucose 6-phosphotransferase (EC 2.7.1.1, 2.7.1.2), encoded by NOEMGP_13210.
- ATP + beta-D-Glucose → H+ + ADP + beta-D-Glucose 6-phosphate in the cytosol. ATP:beta-D-glucose 6-phosphotransferase (EC 2.7.1.1, 2.7.1.2), encoded by NOEMGP_13210.
- ATP + ALPHA-D-GLUCOSE → H+ + ADP + 6-O-phosphonato-alpha-D-glucopyranose in the cytosol. ATP:alpha-D-glucose 6-phosphotransferase (EC 2.7.1.1, 2.7.1.2), encoded by NOEMGP_13210.